Valine, leucine, and isoleucine metabolism in Campylobacter coli Z156
Subsystem of AGORA2 Campylobacter coli Z156, a genome-scale metabolic model of Campylobacter coli Z156, version 2.01. It holds 24 reactions and 16 genes.

reaction | equation | compartment | EC | gene rule | PMID
dihydroxy-acid dehydratase (2,3-dihydroxy-3-methylbutanoate) | (R)-2,3-Dihydroxy-3-methylbutanoate => 3-methyl-2-oxobutanoate + H2O | cytosol | 4.2.1.9 | 887313.3.704.peg | -
3-methyl-2-oxobutanoate synthase | 3-Carboxy-3-hydroxy-4-methylpentanoate + CoA + H+ <=> 3-methyl-2-oxobutanoate + Acetyl-CoA + H2O | cytosol | 2.3.3.13, 4.1.3.12 | 887313.3.677.peg | -
Valine Transaminase | 2-Oxoglutarate + L-valine <=> 3-methyl-2-oxobutanoate + L-glutamate | cytosol | 2.6.1.42, 2.6.1.6 | 887313.3.1559_18.peg | -
Isoleucine Transaminase | 2-Oxoglutarate + L-isoleucine <=> 3-methyl-2-oxopentanoate + L-glutamate | cytosol | 2.6.1.42 | 887313.3.1559_18.peg | -
2-oxoisovalerate dehydrogenase (acylating; 3-methyl-2-oxopentanoate) | 3-methyl-2-oxopentanoate + CoA + NAD+ => 2-methylbutanoyl-CoA(4-) + CO2 + NADH | cytosol | 1.2.1.25 | - | -
Leucine Transaminase | 2-Oxoglutarate + L-leucine <=> 4-methyl-2-oxopentanoate + L-glutamate | cytosol | 2.6.1.42, 2.6.1.6, 2.6.1.67 | 887313.3.1559_18.peg | -
2-oxoisovalerate dehydrogenase (acylating; 4-methyl-2-oxopentaoate) | 4-methyl-2-oxopentanoate + CoA + NAD+ <=> CO2 + Isovaleryl-CoA + NADH | cytosol | 1.2.1.25 | - | -
3 hydroxyisobutyrate dehydrogenase | 3-hydroxy-2-methylpropanoate + NAD+ => 2-methyl-3-oxopropanoate + H+ + NADH | cytosol | 1.1.1.31 | WP_002782231.1 | -
(2R,3S)-3-methylmalate:NAD+ oxidoreductase | D-erythro-3-Methylmalate + NAD+ => 2-Oxobutanoate + CO2 + NADH | cytosol | - | 887313.3.676.peg | -
(S)-2-Aceto-2-hydroxybutanoate pyruvate-lyase (carboxylating) | 2-Oxobutanoate + Hydroxy ethyl Thiamin diphosphate <=> (S)-2-Aceto-2-hydroxybutanoate + Thiamine diphosphate | cytosol | 2.2.1.6 | 887313.3.423_7.peg or 887313.3.424_6.peg | -
(S)-2-Aceto-2-hydroxybutanoate isomerase | (S)-2-Aceto-2-hydroxybutanoate <=> (R)-3-Hydroxy-3-methyl-2-oxopentanoate | cytosol | 1.1.1.86, 5.4.99.3 | (CCO99_RS04845 or ilvC) or (CCO99_RS04845 or ilvC) | -
(R)-2,3-Dihydroxy-3-methylpentanoate:NADP+ oxidoreductase | (R)-2,3-Dihydroxy-3-methylpentanoate + NADP+ <=> (R)-3-Hydroxy-3-methyl-2-oxopentanoate + H+ + NADPH | cytosol | 1.1.1.86 | (CCO99_RS04845 or ilvC) or (CCO99_RS04845 or ilvC) | -
ketol-acid reductoisomerase (2-Acetolactate) | (S)-2-Aceto-2-hydroxybutanoate + H+ + NADPH <=> (R)-2,3-Dihydroxy-3-methylpentanoate + NADP+ | cytosol | 1.1.1.86 | 887313.3.790.peg | -
Dihydroxy-acid dehydratase (2,3-dihydroxy-3-methylpentanoate) | (R)-2,3-Dihydroxy-3-methylpentanoate => 3-methyl-2-oxopentanoate + H2O | cytosol | 4.2.1.9 | 887313.3.704.peg | -
pyruvatethiamin diphosphate acetaldehydetransferase | H+ + Pyruvate + Thiamine diphosphate => CO2 + Hydroxy ethyl Thiamin diphosphate | cytosol | 2.2.1.6 | ((WP_002782017.1 or CCO99_RS06650) and CCO99_RS06645) or FOC43_RS01170 | -
2-Acetolactate pyruvate-lyase (carboxylating) | (S)-2-Acetolactate + Thiamine diphosphate <=> Hydroxy ethyl Thiamin diphosphate + Pyruvate | cytosol | 2.2.1.6 | 887313.3.423_7.peg or 887313.3.424_6.peg | -
acetolactate synthase | H+ + 2 Pyruvate => (S)-2-Acetolactate + CO2 | cytosol | 2.2.1.6 | FOC43_RS01170 | -
(S)-2-Acetolactate isomerase | (S)-2-Acetolactate <=> 2-Oxo-3-hydroxyisovalerate | cytosol | 5.4.99.3, 1.1.1.86 | 887313.3.790.peg | -
ketol-acid reductoisomerase (2,3-dihydroxy-3-methylbutanoate) | (R)-2,3-Dihydroxy-3-methylbutanoate + NADP+ <=> 2-Oxo-3-hydroxyisovalerate + H+ + NADPH | cytosol | 1.1.1.86 | 887313.3.790.peg | -
ketol-acid reductoisomerase (2,3-dihydroxy-3-methylbutanoate) | (R)-2,3-Dihydroxy-3-methylbutanoate + NADP+ <=> (S)-2-Acetolactate + H+ + NADPH | cytosol | 1.1.1.86 | 887313.3.790.peg | -
3-isopropylmalate dehydrogenase (EC 1.1.1.85) | 3-Carboxy-2-hydroxy-4-methylpentanoate + NAD+ <=> 3-Carboxy-4-methyl-2-oxopentanoate + H+ + NADH | cytosol | 1.1.1.85 | 887313.3.676.peg | -
2-Oxo-4-methyl-3-carboxypentanoate decarboxylation | 3-Carboxy-4-methyl-2-oxopentanoate + H+ => 4-methyl-2-oxopentanoate + CO2 | cytosol | 1.1.1.85 | - | -
3-isopropylmalate dehydratase | 3-Carboxy-2-hydroxy-4-methylpentanoate <=> 2-Isopropylmaleate + H2O | cytosol | 4.2.1.33 | 887313.3.674_16.peg or 887313.3.675_15.peg | -
2-isopropylmalate hydratase | 2-Isopropylmaleate + H2O <=> 3-Carboxy-3-hydroxy-4-methylpentanoate | cytosol | 4.2.1.33 | 887313.3.674_16.peg or 887313.3.675_15.peg | -